Organism: Parasutterella excrementihominis YIT 11859
Category: Metabolite Pathway / Metabolic
Propagated by homology from SMP0002107

Summary:
ADP-L-glycero-β-D-manno-heptose is a precursor for the inner core lipopolysaccharide (LPS), which is the outer membrane of Gram-negative bacteria. LPS is consisted of lipid A, a core oligosaccharide, and an O-specific polysaccharide (O antigen). This biosynthesis pathway starts with catalyzation of D-sedoheptulose 7-phosphate that produced from pentose phosphate pathway to form D-glycero-D-manno-heptose 7-phosphate by lysophospholipid acyltransferase. D-glycero-D-manno-heptose 7-phosphate later undergoes catalyze to form D-glycero-β-D-manno-heptose 1,7-bisphosphate by fused heptose 7-phosphate kinase (also known as heptose 1-phosphate adenyltransferase) that powered by ATP. D-glycero-β-D-manno-heptose 1,7-bisphosphate will go through hydrolysis by D,D-heptose 1,7-bisphosphate phosphatase to form D-glycero-β-D-manno-heptose 1-phosphate and a phosphate. D-glycero-β-D-manno-heptose 1-phosphate will form ADP-D-Glycero-D-manno-heptose and diphosphate, and eventually ADP-D-Glycero-D-manno-heptose will be biotransformed to ADP-L-glycero-β-D-manno-heptose as the end product of this pathway by ADP-L-glycero-D-mannoheptose-6-epimerase.

Pathway: ADP-L-glycero-beta-D-manno-heptose Biosynthesis (SMP0488271)